One subsystem of agita_genomic (mishakula-group/Dechloromonas_agitata_GSM), a genome-scale metabolic model of an organism or community that the file does not name: 25 reactions and 13 genes.

- H2O-c0 + Dodecanoyl-ACP => H+-c0 + ACP-c0 + ddca in the cytosol. Dodecanoyl-[acyl-carrier-protein] hydrolase (EC 3.1.2.21), encoded by NZ_KI912532_1_143149_141098 or NZ_KI912532_1_2024829_2026937 or NZ_KI912532_1_224895_222478 or NZ_KI912532_1_2482969_2480840 or NZ_KI912532_1_2550256_2552613.
- NADP-c0 + R-3-hydroxypalmitoyl-acyl-carrierprotein--c0 <=> H+-c0 + NADPH-c0 + 3-oxohexadecanoyl-acp-c0 in the cytosol. (3R)-3-Hydroxypalmitoyl-[acyl-carrier-protein]:NADP+ oxidoreductase (EC 1.1.1.100), encoded by NZ_KI912532_1_1567951_1567211 or NZ_KI912532_1_2278586_2280244 or NZ_KI912532_1_2700445_2701182 or NZ_KI912532_1_3248902_3250452 or NZ_KI912532_1_615450_613840.
- NADP-c0 + D-3-Hydroxyhexanoyl-[acp]-c0 <=> H+-c0 + NADPH-c0 + 3-Oxohexanoyl-[acp]-c0 in the cytosol. (3R)-3-Hydroxyhexanoyl-[acyl-carrier-protein]:NADP+ oxidoreductase (EC 1.1.1.100), encoded by NZ_KI912532_1_1567951_1567211 or NZ_KI912532_1_2278586_2280244 or NZ_KI912532_1_2700445_2701182 or NZ_KI912532_1_3248902_3250452 or NZ_KI912532_1_615450_613840.
- H+-c0 + NADPH-c0 + 3-oxodecanoyl-acp-c0 => NADP-c0 + (R)-3-Hydroxydecanoyl-[acyl-carrier protein]-c0 in the cytosol. (3R)-3-Hydroxydecanoyl-[acyl-carrier-protein]:NADP+ oxidoreductase (EC 1.1.1.100), encoded by NZ_KI912532_1_1567951_1567211 or NZ_KI912532_1_2278586_2280244 or NZ_KI912532_1_2700445_2701182 or NZ_KI912532_1_3248902_3250452 or NZ_KI912532_1_615450_613840.
- NADP-c0 + (R)-3-Hydroxybutanoyl-[acyl-carrier protein]-c0 <=> H+-c0 + NADPH-c0 + Acetoacetyl-ACP-c0 in the cytosol. (3R)-3-Hydroxybutanoyl-[acyl-carrier protein]:NADP+ oxidoreductase (EC 1.1.1.100), encoded by NZ_KI912532_1_1567951_1567211 or NZ_KI912532_1_2278586_2280244 or NZ_KI912532_1_2700445_2701182 or NZ_KI912532_1_3248902_3250452 or NZ_KI912532_1_615450_613840.
- NADP-c0 + D-3-Hydroxydodecanoyl-[acp]-c0 <=> H+-c0 + NADPH-c0 + 3-oxododecanoyl-acp-c0 in the cytosol. (3R)-3-Hydroxydodecanoyl-[acyl-carrier-protein]:NADP+ oxidoreductase (EC 1.1.1.100), encoded by NZ_KI912532_1_1567951_1567211 or NZ_KI912532_1_2278586_2280244 or NZ_KI912532_1_2700445_2701182 or NZ_KI912532_1_3248902_3250452 or NZ_KI912532_1_615450_613840.
- NADP-c0 + (R)-3-Hydroxyoctanoyl-[acyl-carrier protein]-c0 <=> H+-c0 + NADPH-c0 + 3-oxooctanoyl-acp-c0 in the cytosol. (3R)-3-Hydroxyoctanoyl-[acyl-carrier-protein]:NADP+ oxidoreductase (EC 1.1.1.100), encoded by NZ_KI912532_1_1567951_1567211 or NZ_KI912532_1_2278586_2280244 or NZ_KI912532_1_2700445_2701182 or NZ_KI912532_1_3248902_3250452 or NZ_KI912532_1_615450_613840.
- NADP-c0 + (R)-3-Hydroxytetradecanoyl-[acyl-carrier-protein]-c0 <=> H+-c0 + NADPH-c0 + 3-oxotetradecanoyl-acp-c0 in the cytosol. (3R)-3-Hydroxytetradecanoyl-[acyl-carrier-protein]:NADP+ oxidoreductase (EC 1.1.1.100), encoded by NZ_KI912532_1_1567951_1567211 or NZ_KI912532_1_2278586_2280244 or NZ_KI912532_1_2700445_2701182 or NZ_KI912532_1_3248902_3250452 or NZ_KI912532_1_615450_613840.
- H+-c0 + Octanoyl-ACP + Malonyl-acyl-carrierprotein--c0 => CO2-c0 + 3-oxodecanoyl-acp-c0 + ACP-c0 in the cytosol. Octanoyl-[acyl-carrier protein]:malonyl-[acyl-carrier-protein] C-acyltransferase (decarboxylating) (EC 2.3.1.179, 2.3.1.41), encoded by NZ_KI912532_1_2278586_2280244 or NZ_KI912532_1_2698540_2699496 or NZ_KI912532_1_2701574_2702806 or NZ_KI912532_1_3248902_3250452 or NZ_KI912532_1_615450_613840 or NZ_KI912532_1_937636_936392.
- H+-c0 + Myristoyl-ACP + Malonyl-acyl-carrierprotein--c0 => CO2-c0 + 3-oxohexadecanoyl-acp-c0 + ACP-c0 in the cytosol. Tetradecanoyl-[acyl-carrier protein]:malonyl-[acyl-carrier-protein] C-acyltransferase (decarboxylating) (EC 2.3.1.179, 2.3.1.41), encoded by NZ_KI912532_1_2278586_2280244 or NZ_KI912532_1_2698540_2699496 or NZ_KI912532_1_2701574_2702806 or NZ_KI912532_1_3248902_3250452 or NZ_KI912532_1_615450_613840 or NZ_KI912532_1_937636_936392.
- H+-c0 + Dodecanoyl-ACP + Malonyl-acyl-carrierprotein--c0 => CO2-c0 + 3-oxotetradecanoyl-acp-c0 + ACP-c0 in the cytosol. dodecanoyl-[acyl-carrier-protein]:malonyl-[acyl-carrier-protein] C-acyltransferase (decarboxylating) (EC 2.3.1.179, 2.3.1.41), encoded by NZ_KI912532_1_2278586_2280244 or NZ_KI912532_1_2698540_2699496 or NZ_KI912532_1_2701574_2702806 or NZ_KI912532_1_3248902_3250452 or NZ_KI912532_1_615450_613840 or NZ_KI912532_1_937636_936392.
- H+-c0 + Butyryl-ACP + Malonyl-acyl-carrierprotein--c0 => CO2-c0 + 3-Oxohexanoyl-[acp]-c0 + ACP-c0 in the cytosol. butyryl-[acyl-carrier protein]:malonyl-[acyl-carrier-protein] C-acyltransferase (decarboxylating) (EC 2.3.1.179, 2.3.1.41), encoded by NZ_KI912532_1_2278586_2280244 or NZ_KI912532_1_2698540_2699496 or NZ_KI912532_1_2701574_2702806 or NZ_KI912532_1_3248902_3250452 or NZ_KI912532_1_615450_613840 or NZ_KI912532_1_937636_936392.
- H+-c0 + Malonyl-acyl-carrierprotein--c0 + Acetyl-ACP-c0 => CO2-c0 + Acetoacetyl-ACP-c0 + ACP-c0 in the cytosol. Acyl-[acyl-carrier-protein]:malonyl-[acyl-carrier-protein] C-acyltransferase (decarboxylating) (EC 2.3.1.179, 2.3.1.41), encoded by NZ_KI912532_1_2278586_2280244 or NZ_KI912532_1_2698540_2699496 or NZ_KI912532_1_2701574_2702806 or NZ_KI912532_1_3248902_3250452 or NZ_KI912532_1_615450_613840 or NZ_KI912532_1_937636_936392.
- H+-c0 + Decanoyl-ACP + Malonyl-acyl-carrierprotein--c0 => CO2-c0 + 3-oxododecanoyl-acp-c0 + ACP-c0 in the cytosol. Decanoyl-[acyl-carrier protein]:malonyl-[acyl-carrier-protein] C-acyltransferase (decarboxylating) (EC 2.3.1.179, 2.3.1.41), encoded by NZ_KI912532_1_2278586_2280244 or NZ_KI912532_1_2698540_2699496 or NZ_KI912532_1_2701574_2702806 or NZ_KI912532_1_3248902_3250452 or NZ_KI912532_1_615450_613840 or NZ_KI912532_1_937636_936392.
- H+-c0 + Hexanoyl-ACP + Malonyl-acyl-carrierprotein--c0 => CO2-c0 + 3-oxooctanoyl-acp-c0 + ACP-c0 in the cytosol. hexanoyl-[acyl-carrier protein]:malonyl-[acyl-carrier-protein] C-acyltransferase (decarboxylating) (EC 2.3.1.179, 2.3.1.41), encoded by NZ_KI912532_1_2278586_2280244 or NZ_KI912532_1_2698540_2699496 or NZ_KI912532_1_2701574_2702806 or NZ_KI912532_1_3248902_3250452 or NZ_KI912532_1_615450_613840 or NZ_KI912532_1_937636_936392.
- H+-c0 + NADPH-c0 + 3-oxo-cis-dodec-5-enoyl-[acyl-carrier protein]-c0 <=> NADP-c0 + (R)-3-hydroxy-cis-dodec-5-enoyl-[acyl-carrier protein]-c0 in the cytosol. 3-oxoacyl-[acyl-carrier-protein] reductase (n-C12:1) (EC 1.1.1.100), encoded by NZ_KI912532_1_1567951_1567211 or NZ_KI912532_1_2700445_2701182.
- H+-c0 + NADPH-c0 + 3-oxo-cis-myristol-7-eoyl-[acyl-carrier protein]-c0 <=> NADP-c0 + (R)-3-hydroxy-cis-myristol-7-eoyl-[acyl-carrier protein]-c0 in the cytosol. 3-oxoacyl-[acyl-carrier-protein] reductase (n-C14:1) (EC 1.1.1.100), encoded by NZ_KI912532_1_1567951_1567211 or NZ_KI912532_1_2700445_2701182.
- H+-c0 + NADPH-c0 + 3-oxo-cis-palm-9-eoyl-[acyl-carrier protein]-c0 <=> NADP-c0 + (R)-3-hydroxy-cis-palm-9-eoyl-[acyl-carrier protein]-c0 in the cytosol. 3-oxoacyl-[acyl-carrier-protein] reductase (n-C16:1) (EC 1.1.1.100), encoded by NZ_KI912532_1_1567951_1567211 or NZ_KI912532_1_2700445_2701182.
- H+-c0 + NADPH-c0 + 3-Oxooctadecanoyl-[acyl-carrier protein]-c0 <=> NADP-c0 + R-3-Hydroxyoctadecanoyl-acyl-carrierprotein--c0 in the cytosol. 3-oxoacyl-[acyl-carrier-protein] reductase (n-C18:0) (EC 1.1.1.100), encoded by NZ_KI912532_1_1567951_1567211 or NZ_KI912532_1_2700445_2701182.
- H+-c0 + NADPH-c0 + 3-oxo-cis-vacc-11-enoyl-[acyl-carrier protein]-c0 <=> NADP-c0 + (R)-3-hydroxy-cis-vacc-11-enoyl-[acyl-carrier protein]-c0 in the cytosol. 3-oxoacyl-[acyl-carrier-protein] reductase (n-C18:1) (EC 1.1.1.100), encoded by NZ_KI912532_1_1567951_1567211 or NZ_KI912532_1_2700445_2701182.
- H2O-c0 + Decanoyl-ACP => H+-c0 + ACP-c0 + Decanoate in the cytosol. fatty-acyl-ACP hydrolase (EC 3.1.2.14), no gene assigned.
- H2O-c0 + Myristoyl-ACP => H+-c0 + ACP-c0 + Myristic acid in the cytosol. fatty-acyl-ACP hydrolase (EC 3.1.2.14), no gene assigned.
- H2O-c0 + Octanoyl-ACP => H+-c0 + ACP-c0 + octanoate-c0 in the cytosol. fatty-acyl-ACP hydrolase (EC 3.1.2.14), no gene assigned.
- H2O-c0 + Octadecanoyl-ACP => H+-c0 + ACP-c0 + ocdca-c0 in the cytosol. fatty-acyl-ACP hydrolase (EC 3.1.2.14), no gene assigned.
- H2O-c0 + Stearoyl-[acyl-carrier protein] => H+-c0 + ACP-c0 + ocdca-c0 in the cytosol. RXN-9548 (EC 3.1.2.14), no gene assigned.

Genes: NZ_KI912532_1_1567951_1567211, NZ_KI912532_1_2278586_2280244, NZ_KI912532_1_2700445_2701182, NZ_KI912532_1_3248902_3250452, NZ_KI912532_1_615450_613840, NZ_KI912532_1_2698540_2699496, NZ_KI912532_1_2701574_2702806, NZ_KI912532_1_937636_936392, NZ_KI912532_1_143149_141098, NZ_KI912532_1_2024829_2026937, NZ_KI912532_1_224895_222478, NZ_KI912532_1_2482969_2480840, NZ_KI912532_1_2550256_2552613

Subsystem: petroselinate biosynthesis